One subsystem of 210.8698 (emmamglass/PATHGENN), a genome-scale metabolic model of Helicobacter pylori: 18 reactions and 13 genes.
The model file names no subsystems; reactions are grouped by the subsystem or pathway that their identifiers have in BiGG, VMH, KEGG or MetaCyc, so a group may be only a fragment of its pathway.
The model names genes by KEGG entries, such as hpb:HELPY_1456. These are probably homologs, not this organism's own genes.

1. R08774, EC 2.1.1.201
   S-Adenosyl-L-methionine + 2-Polyprenyl-6-methoxy-1,4-benzoquinone ⇌ 2-Polyprenyl-3-methyl-6-methoxy-1,4-benzoquinone + S-Adenosyl-homocysteine + H+  (cytosol)
   Genes: hpb:HELPY_1456 or ccha:ELD05_13145

2. S-Adenosyl-L-Methione:Demethylmenaquinone Methyltransferase, EC 2.1.1.163
   2dmmq7 + S-Adenosyl-L-methionine ⇌ mql7 + S-Adenosyl-homocysteine + H+  (cytosol)
   Genes: hpb:HELPY_1456 or ccha:ELD05_13145

3. S-adenosyl-L-methione:demethylmenaquinol methyltransferase, EC 2.1.1.163
   Demethylmenaquinol + S-Adenosyl-L-methionine ⇌ Menaquinol + S-Adenosyl-homocysteine + H+  (cytosol)
   Genes: hpb:HELPY_1456 or ccha:ELD05_13145

4. R05614, EC 2.1.1.64
   2-Octaprenyl-3-methyl-5-hydroxy-6-methoxy-1,4-benzoquinone + S-Adenosyl-L-methionine ⇌ Ubiquinone-8 + S-Adenosyl-homocysteine + 3 H+  (cytosol)
   Genes: slim:SCL_1170

5. S-Adenosyl-L-Methionine:3-(All-Trans-Octaprenyl)Benzene-1,2-Diol 2-O-Methyltransferase, EC 2.1.1.222
   2-Octaprenyl-6-hydroxyphenol + S-Adenosyl-L-methionine ⇌ 2-Octaprenyl-6-methoxyphenol + S-Adenosyl-homocysteine + H+  (cytosol)
   Genes: slim:SCL_1170

6. S-Adenosyl-L-Methionine:3-Polyprenylcatechol 1-O-Methyltransferase;, EC 2.1.1.-, 2.1.1.222
   3-Polyprenylcatechol + S-Adenosyl-L-methionine ⇌ 2-Polyprenyl-6-methoxyphenol + S-Adenosyl-homocysteine + H+  (cytosol)
   Genes: slim:SCL_1170

7. R08781, EC 2.1.1.114, 2.1.1.64
   2-Polyprenyl-3-methyl-5-hydroxy-6-methoxy-1,4-benzoquinone + S-Adenosyl-L-methionine ⇌ S-Adenosyl-homocysteine + Q  (cytosol)
   Genes: slim:SCL_1170

8. Nadh:Menaquinone Oxidoreductase, EC 1.6.5.2
   NADH + H+ + mql7 ⇌ NAD + Menaquinol  (cytosol)
   Genes: meth:MBMB1_1731

9. rxn03397_c, EC 2.1.1.201
   2-Octaprenyl-6-methoxy-1,4-benzoquinone + S-Adenosyl-L-methionine → 2-Octaprenyl-3-methyl-6-methoxy-1,4-benzoquinone + S-Adenosyl-homocysteine + H+  (cytosol)
   Genes: hpb:HELPY_1456 or ccha:ELD05_13145

10. rxn04674, EC 2.1.1.163
   Demethylphylloquinone + S-Adenosyl-L-methionine → Vitamin K1 + S-Adenosyl-homocysteine + H+  (cytosol)
   Genes: hpb:HELPY_1456 or ccha:ELD05_13145

11. 4-Hydroxybenzoyl-CoA hydrolase, EC 3.1.2.23
   4-Hydroxybenzoyl-CoA + H2O → 4-Hydroxybenzoate + CoA + H+  (cytosol)
   Genes: ebh:BSEPE_1076

12. All-Trans-Octaprenyl-Diphosphate:4-Hydroxybenzoate 3-Octaprenyltransferase, EC 2.5.1.-, 2.5.1.39
   Farnesylfarnesylgeraniol + 4-Hydroxybenzoate → 3-Octaprenyl-4-hydroxybenzoate + PPi + H+  (cytosol)
   Genes: hpz:HPKB_0042

13. Polyisopentenylpyrolinate:4-hydroxybenzoate nonaprenyltransferase, EC 2.5.1.-, 2.5.1.39
   Polyprenyl diphosphate + 4-Hydroxybenzoate ⇌ 4-Hydroxy-3-polyprenylbenzoate + PPi + H+  (cytosol)
   Genes: hpz:HPKB_0042

14. 4-hydroxy-3-polyprenylbenzoate carboxy-lyase, EC 4.1.1.-
   2-Polyprenylphenol + CO2 ⇌ H+ + 4-Hydroxy-3-polyprenylbenzoate  (cytosol)
   Genes: hps:HPSH_07560 or hpa:HPAG1_0996

15. R08588, EC 1.21.-.-
   Dehypoxanthine futalosine → Cyclic de-hypoxanthine futalosine + 2 H+  (cytosol)
   Genes: hpf:HPF30_0672 or saf:SULAZ_1656

16. Tyrosine Transaminase, EC 2.6.1.1, 2.6.1.5, 2.6.1.57
   L-Tyrosine + 2-Oxoglutarate ⇌ p-hydroxyphenylpyruvate + L-Glutamate  (cytosol)
   Genes: hpyb:HPOKI102_03655 or mdv:C5Q96_00430

17. RXN-2562, EC 2.1.1.95
   delta-Tocopherol + S-Adenosyl-L-methionine → beta-Tocopherol + S-Adenosyl-homocysteine + H+  (cytosol)
   Genes: moc:BB934_00915

18. S-adenosyl-L-methionine:gamma-tocopherol 5-O-methyltransferase, EC 2.1.1.95
   gamma-Tocopherol + S-Adenosyl-L-methionine → Vitamin E + S-Adenosyl-homocysteine + H+  (cytosol)
   Genes: moc:BB934_00915

Subsystem: Ubiquinone and other terpenoid-quinone biosynthesis